EMBL GEMs Thiobacimonas profunda JLT2016: Purine and Pyrimidine Biosynthesis
Organism: Thiobacimonas profunda JLT2016
20 reactions and 20 genes.
The model file names no subsystems; reactions are grouped by the subsystem or pathway that their identifiers have in BiGG, VMH, KEGG or MetaCyc, so a group may be only a fragment of its pathway.

1. Adenylosuccinate synthase (ADSS), EC 6.3.4.4
   L-Aspartate + GTP + IMP => N6-(1,2-Dicarboxyethyl)-AMP + GDP + 2 H+ + Phosphate  (cytosol)
   Genes: WP_017467699.1

2. Adenylsuccinate lyase (ADSL1r), EC 4.3.2.2
   N6-(1,2-Dicarboxyethyl)-AMP <=> AMP + Fumarate  (cytosol)
   Genes: WP_076624126.1

3. Adenylosuccinate lyase (ADSL2r), EC 4.3.2.2
   (S)-2-[5-Amino-1-(5-phospho-D-ribosyl)imidazole-4-carboxamido]succinate <=> 5-Amino-1-(5-Phospho-D-ribosyl)imidazole-4-carboxamide + Fumarate  (cytosol)
   Genes: WP_076624126.1

4. Phosphoribosylaminoimidazolecarboxamide formyltransferase (AICART), EC 2.1.2.3
   10-Formyltetrahydrofolate + 5-Amino-1-(5-Phospho-D-ribosyl)imidazole-4-carboxamide <=> 5-Formamido-1-(5-phospho-D-ribosyl)imidazole-4-carboxamide + 5,6,7,8-Tetrahydrofolate  (cytosol)
   Genes: WP_076622098.1

5. IMP cyclohydrolase (IMPC), EC 3.5.4.10
   H2O + IMP <=> 5-Formamido-1-(5-phospho-D-ribosyl)imidazole-4-carboxamide  (cytosol)
   Genes: WP_076622098.1

6. Phosphoribosylglycinamide formyltransferase (GARFT), EC 2.1.2.2
   10-Formyltetrahydrofolate + N1-(5-Phospho-D-ribosyl)glycinamide <=> N2-Formyl-N1-(5-phospho-D-ribosyl)glycinamide + H+ + 5,6,7,8-Tetrahydrofolate  (cytosol)
   Genes: WP_076624416.1

7. Phosphoribosylformylglycinamidine synthase (PRFGS), EC 6.3.5.3
   ATP + N2-Formyl-N1-(5-phospho-D-ribosyl)glycinamide + L-Glutamine + H2O => ADP + 2-(Formamido)-N1-(5-phospho-D-ribosyl)acetamidine + L-Glutamate + H+ + Phosphate  (cytosol)
   Genes: WP_076624826.1

8. Phosphoribosylaminoimidazole synthase (PRAIS), EC 6.3.3.1
   ATP + 2-(Formamido)-N1-(5-phospho-D-ribosyl)acetamidine => ADP + 5-amino-1-(5-phospho-D-ribosyl)imidazole + 2 H+ + Phosphate  (cytosol)
   Genes: WP_076624415.1

9. Aspartate carbamoyltransferase (ASPCT), EC 2.1.3.2
   L-Aspartate + Carbamoyl phosphate => N-Carbamoyl-L-aspartate + H+ + Phosphate  (cytosol)
   Genes: WP_076622569.1

10. Dihydroorotase (DHORTS), EC 3.5.2.3
   (S)-Dihydroorotate + H2O <=> N-Carbamoyl-L-aspartate + H+  (cytosol)
   Genes: WP_076622572.1 or WP_076625443.1

11. CTP synthase (glutamine) (CTPS2), EC 6.3.4.2
   ATP + L-Glutamine + H2O + UTP => ADP + CTP + L-Glutamate + 2 H+ + Phosphate  (cytosol)
   Genes: WP_076623685.1

12. Dihydoorotic acid dehydrogenase (quinone8) (DHORD2)
   (S)-Dihydroorotate + Ubiquinone-8 => Orotate + Ubiquinol-8  (cytosol)

13. Orotate phosphoribosyltransferase (ORPT), EC 2.4.2.10
   Orotidine 5'-phosphate + Diphosphate <=> Orotate + 5-Phospho-alpha-D-ribose 1-diphosphate  (cytosol)
   Genes: WP_076624776.1

14. Glutamine phosphoribosyldiphosphate amidotransferase (GLUPRT), EC 2.4.2.14
   L-Glutamine + H2O + 5-Phospho-alpha-D-ribose 1-diphosphate => L-Glutamate + Diphosphate + 5-Phospho-beta-D-ribosylamine  (cytosol)
   Genes: WP_076624786.1 or WP_076625161.1

15. Phosphoribosylglycinamide synthase (PRAGSr), EC 6.3.4.13
   ATP + Glycine + 5-Phospho-beta-D-ribosylamine <=> ADP + N1-(5-Phospho-D-ribosyl)glycinamide + H+ + Phosphate  (cytosol)
   Genes: WP_076622024.1 or WP_076624415.1

16. IMP dehydrogenase (IMPD), EC 1.1.1.205
   H2O + IMP + NAD+ => H+ + NADH + Xanthosine 5'-phosphate  (cytosol)
   Genes: WP_076624401.1 or WP_076624956.1

17. GMP synthase (GMPS), EC 6.3.5.2
   ATP + Ammonium + Xanthosine 5'-phosphate => AMP + GMP + 2 H+ + Diphosphate  (cytosol)
   Genes: WP_017467015.1

18. GMP synthase (GMPS2), EC 6.3.5.2
   ATP + L-Glutamine + H2O + Xanthosine 5'-phosphate => AMP + L-Glutamate + GMP + 2 H+ + Diphosphate  (cytosol)
   Genes: WP_017467015.1 or WP_076624573.1

19. Orotidine-5'-phosphate decarboxylase (OMPDC), EC 4.1.1.23
   H+ + Orotidine 5'-phosphate => CO2 + UMP  (cytosol)
   Genes: WP_076623097.1

20. Phosphoribosylaminoimidazolesuccinocarboxamide synthase (PRASCSi), EC 6.3.2.6
   5-amino-1-(5-phospho-D-ribosyl)imidazole-4-carboxylate + L-Aspartate + ATP => (S)-2-[5-Amino-1-(5-phospho-D-ribosyl)imidazole-4-carboxamido]succinate + ADP + H+ + Phosphate  (cytosol)
   Genes: WP_076624480.1

Genes: WP_076624126.1, WP_017467699.1, WP_076622098.1, WP_076622569.1, WP_076623685.1, WP_076622572.1, WP_076625443.1, WP_076624416.1, WP_076624786.1, WP_076625161.1, WP_017467015.1, WP_076624573.1, WP_076624401.1, WP_076624956.1, WP_076623097.1, WP_076624776.1, WP_076622024.1, WP_076624415.1, WP_076624480.1, WP_076624826.1